Path2Models BMID000000140945: Aminobenzoate degradation
Organism: Streptococcus pyogenes M1 GAS
6 reactions and 10 genes.
The model assigns no subsystems; reactions are grouped by the KEGG pathway of their KEGG reaction, so a group may be only a fragment of its pathway. Arrows are two-way because the pipeline did not curate directions.

1. 4-Nitrophenyl phosphate phosphohydrolase (MNXR6332_i), EC 3.1.3.1, 3.1.3.2, 3.1.3.41
   H2O + 4-nitrophenyl phosphate <=> H(+) + 4-nitrophenolate + phosphate  (intracellular)
   Genes: SPy_1113

2. Benzoyl phosphate phosphohydrolase (MNXR59251_i), EC 3.6.1.7
   H2O + Benzoyl phosphate <=> 2 H(+) + benzoate + phosphate  (intracellular)
   Genes: SPy_0352

3. Acylamide aminohydrolase (MNXR9831_i), EC 3.5.1.13, 3.5.1.4, 3.5.5.1
   H2O + benzamide <=> NH4(+) + benzoate  (intracellular)
   Genes: SPy_0902

4. R07833 (MNXR60528_i), EC 2.3.1.-
   CoA + 3-hydroxy-5- oxohexanoyl-CoA <=> acetyl-CoA(4-) + (S)-3-hydroxybutanoyl-CoA(4-)  (intracellular)
   Genes: SPy_0524 or SPy_1065 or SPy_1546

5. (S)-3-Hydroxybutanoyl-CoA hydro-lyase (MNXR1863_i), EC 4.2.1.-, 4.2.1.116, 4.2.1.17, 4.2.1.55
   H2O + crotonoyl-CoA(4-) <=> (S)-3-hydroxybutanoyl-CoA(4-)  (intracellular)

6. 3-hydroxy-5-oxohexanoyl-CoA:acetate CoA-transferase (MNXR60527_i), EC 2.8.3.-, 2.8.3.8
   acetate + 3-hydroxy-5- oxohexanoyl-CoA <=> acetyl-CoA(4-) + 3-hydroxy-5-oxohexanoate  (intracellular)
   Genes: SPy_0141 or SPy_0142 or SPy_1638 or SPy_1639

Genes: SPy_1113, SPy_0352, SPy_0902, SPy_0524, SPy_1065, SPy_1546, SPy_0141, SPy_0142, SPy_1638, SPy_1639